One subsystem of Path2Models BMID000000140455, a genome-scale metabolic model of Intrasporangium calvum (strain ATCC 23552 / DSM 43043 / JCM 3097 / NBRC 12989 / 7 KIP): 4 reactions and 6 genes.
The model assigns no subsystems; reactions are grouped by the KEGG pathway of their KEGG reaction, so a group may be only a fragment of its pathway. Arrows are two-way because the pipeline did not curate directions.

- H2O + NADP(+) + 2,5-dioxopentanoate ⇌ 2 H(+) + 2-oxoglutarate + NADPH in the intracellular. 2,5-dioxopentanoate:NADP+ 5-oxidoreductase (EC 1.2.1.-, 1.2.1.26, 1.2.1.3), encoded by Intca_0294 or Intca_2146.
- H2O + L-gulono-1,4-lactone ⇌ H(+) + L-gulonate in the intracellular. L-Gulono-1,4-lactone lactonohydrolase (EC 3.1.1.17, 3.1.1.25), encoded by MetaCyc_GH9U_341_MONOMER.
- H2O + UDP-D-glucose(2-) + 2 NAD(+) ⇌ 3 H(+) + 2 NADH(2-) + UDP-alpha-D-glucuronate(3-) in the intracellular. UDP-glucose:NAD+ 6-oxidoreductase (EC 1.1.1.22), encoded by Intca_1205 or MetaCyc_GH9U_1222_MONOMER or MetaCyc_GH9U_3349_MONOMER.
- 3 H(+) + NADH(2-) + D-glucarate ⇌ D-glucurono-6,3-lactone + 2 H2O + NAD(+) in the intracellular. D-Glucuronolactone:NAD+ oxidoreductase (EC 1.2.1.3), encoded by Intca_0294 or Intca_2146.

Subsystem: Ascorbate and aldarate metabolism